Cholesterol metabolism in Streptococcus agalactiae GB00914
Subsystem of AGORA2 Streptococcus agalactiae GB00914, a genome-scale metabolic model of Streptococcus agalactiae GB00914, version 2.01. It holds 4 reactions and 3 genes.

- Dimethylallyl diphosphate + Isopentenyl diphosphate => Geranyl diphosphate + Diphosphate in the cytosol. Dimethylallyltranstransferase (EC 2.5.1.1), encoded by SAG0357_RS117390 and unknown genes.
- Geranyl diphosphate + Isopentenyl diphosphate => Farnesyl diphosphate + Diphosphate in the cytosol. Geranyltranstransferase (EC 2.5.1.10), encoded by (SAG0357_RS117390 and unknown genes or SAG0357_RS117390.
- Farnesyl diphosphate + Isopentenyl diphosphate => 2-trans,6-trans,10-trans-geranylgeranyl diphosphate(3-) + Diphosphate in the cytosol. Farnesyltranstransferase (EC 2.5.1.29), encoded by SAG0357_RS119500.
- Farnesyl diphosphate + Isopentenyl diphosphate => Diphosphate + trans,trans,cis-Geranylgeranyl diphosphate in the cytosol. Farnesyltranstransferase (Trans, Trans, Cis-Geranylgeranyl Diphosphate-Generating) (EC 2.5.1.-), encoded by SAG0357_RS114280.